AAA028E20 (celawson87/reverseEcology): Pyrimidine metabolism
Organism: an organism or community that the file does not name
17 reactions and 15 genes.
The model file names no subsystems; reactions are grouped by the subsystem or pathway that their identifiers have in BiGG, VMH, KEGG or MetaCyc, so a group may be only a fragment of its pathway.

1. UMP:pyrophosphate phosphoribosyltransferase (rxn00711_c), EC 2.4.2.9
   Uracil + PRPP → PPi + UMP  (cytosol)
   Genes: (AAA028E20_CDS_881 or AAA028E20_CDS_301) and AAA028E20_CDS_301

2. Uridine 5'-monophosphate phosphohydrolase (rxn00708_c), EC 3.1.3.5
   H2O + UMP → Phosphate + H+ + Uridine  (cytosol)
   Genes: AAA028E20_CDS_740

3. (S)-Dihydroorotate:oxygen oxidoreductase (rxn01360_c), EC 1.3.3.1, 1.3.98.1
   O2 + S-Dihydroorotate → H2O2 + Orotate  (cytosol)
   Genes: AAA028E20_CDS_296 and AAA028E20_CDS_295

4. Orotidine-5'-phosphate:pyrophosphate phosphoribosyltransferase (rxn01362_c), EC 2.4.2.10
   PRPP + Orotate → PPi + Orotidylic acid  (cytosol)
   Genes: AAA028E20_CDS_676

5. Orotidine-5'-phosphate carboxy-lyase (rxn00710_c), EC 4.1.1.23
   H+ + Orotidylic acid → CO2 + UMP  (cytosol)
   Genes: AAA028E20_CDS_294

6. Cytidine-5'-monophosphate phosphohydrolase (rxn00363_c), EC 3.1.3.5, 3.1.3.91
   H2O + CMP → Phosphate + H+ + Cytidine  (cytosol)
   Genes: AAA028E20_CDS_740

7. ATP:dTMP phosphotransferase (rxn01513_c), EC 2.7.4.12, 2.7.4.13, 2.7.4.9
   ATP + dTMP ⇌ ADP + dTDP  (cytosol)
   Genes: AAA028E20_CDS_672

8. 2'-Deoxycytidine 5'-monophosphate phosphohydrolase (rxn01218_c), EC 3.1.3.-, 3.1.3.5
   H2O + dCMP → Phosphate + H+ + Deoxycytidine  (cytosol)
   Genes: AAA028E20_CDS_740

9. (S)-Dihydroorotate amidohydrolase (rxn01465_c), EC 3.5.2.3
   H2O + S-Dihydroorotate ⇌ H+ + N-Carbamoyl-L-aspartate  (cytosol)
   Genes: AAA028E20_CDS_299

10. dCTP aminohydrolase (rxn01672_c), EC 3.5.4.13
   H2O + H+ + dCTP → NH3 + dUTP  (cytosol)
   Genes: AAA028E20_CDS_688

11. dUTP nucleotidohydrolase (rxn01519_c), EC 3.6.1.19, 3.6.1.23
   H2O + dUTP → PPi + dUMP  (cytosol)
   Genes: AAA028E20_CDS_807

12. 5'-nucleotidase (dUMP) (rxn01521_c), EC 3.1.3.5
   H2O + dUMP → Phosphate + H+ + Deoxyuridine  (cytosol)
   Genes: AAA028E20_CDS_740

13. Carbon-dioxide:L-glutamine amido-ligase (ADP-forming, (rxn00414_c), EC 6.3.5.5
   H2O + 2 ATP + L-Glutamine + H2CO3 → 2 ADP + Phosphate + L-Glutamate + H+ + Carbamoylphosphate  (cytosol)
   Genes: AAA028E20_CDS_298 and AAA028E20_CDS_297

14. Carbamoyl-phosphate:L-aspartate carbamoyltransferase (rxn01018_c), EC 2.1.3.2
   L-Aspartate + Carbamoylphosphate → Phosphate + 2 H+ + N-Carbamoyl-L-aspartate  (cytosol)
   Genes: AAA028E20_CDS_300

15. TRDR (rxn05289_c), EC 1.6.4.5, 1.8.1.9
   NADPH + H+ + trdox ⇌ NADP + trdrd  (cytosol)
   Genes: AAA028E20_CDS_704

16. Thymidylate 5'-phosphohydrolase (rxn01145_c), EC 3.1.3.35, 3.1.3.5
   H2O + dTMP → Phosphate + H+ + Thymidine  (cytosol)
   Genes: AAA028E20_CDS_740

17. CTP aminohydrolase (rxn00407_c), EC 3.5.4.13
   H2O + CTP + H+ → NH3 + UTP  (cytosol)
   Genes: AAA028E20_CDS_688